Pathway: Nucleotide excision repair - Klebsiella ornithinolytica B6
KEGG pathway ror03420
Organism: Klebsiella ornithinolytica B6 (Prokaryotes > Bacteria > Enterobacteria > Klebsiella)
Genes are placed on KEGG's reference pathway by orthology. The organism may not use every step.
Class: Genetic Information Processing > Replication and repair

Nucleotide excision repair (NER) is a mechanism to recognize and repair bulky DNA damage caused by compounds, environmental carcinogens, and exposure to UV-light. In humans hereditary defects in the NER pathway are linked to at least three diseases: xeroderma pigmentosum (XP), Cockayne syndrome (CS), and trichothiodystrophy (TTD). The repair of damaged DNA involves at least 30 polypeptides within two different sub-pathways of NER known as transcription-coupled repair (TCR-NER) and global genome repair (GGR-NER). TCR refers to the expedited repair of lesions located in the actively transcribed strand of genes by RNA polymerase II (RNAP II). In GGR-NER the first step of damage recognition involves XPC-hHR23B complex together with XPE complex (in prokaryotes, uvrAB complex). The following steps of GGR-NER and TCR-NER are similar.

Genes:
  RORB6_09095: transcription-repair coupling factor [K03723; EC 5.6.2.4]
  uvrA (RORB6_17240): excinuclease ABC subunit A [K03701]
  RORB6_11175: excinuclease ABC subunit B [K03702]
  uvrC (RORB6_02695): excinuclease ABC subunit C [K03703]
  uvrD (RORB6_17825): DNA-dependent helicase II [K03657; EC 5.6.2.4]
  RORB6_18475: DNA polymerase I [K02335; EC 2.7.7.7]
  ligA (RORB6_00700): NAD-dependent DNA ligase LigA [K01972; EC 6.5.1.2]
  ligB (RORB6_19315): NAD-dependent DNA ligase LigB [K01972; EC 6.5.1.2]
